Cardiolipin Biosynthesis CL(i-12:0/i-12:0/23:0/25:0) (SMP0431154)

Organism: Mus musculus
Category: Metabolite Pathway / Metabolic

Description:
Cardiolipin (CL) is an important component of the inner mitochondrial membrane where it constitutes about 20% of the total lipid composition. It is essential for the optimal function of numerous enzymes that are involved in mitochondrial energy metabolism (Wikipedia). Cardiolipin biosynthesis occurs mainly in the mitochondria, but there also exists an alternative synthesis route for CDP-diacylglycerol that takes place in the endoplasmic reticulum. This second route may supplement this pathway. All membrane-localized enzymes are coloured dark green in the image. First, dihydroxyacetone phosphate (or glycerone phosphate) from glycolysis is used by the cytosolic enzyme glycerol-3-phosphate dehydrogenase [NAD(+)] to synthesize sn-glycerol 3-phosphate. Second, the mitochondrial outer membrane enzyme glycerol-3-phosphate acyltransferase esterifies an acyl-group to the sn-1 position of sn-glycerol 3-phosphate to form 1-acyl-sn-glycerol 3-phosphate (lysophosphatidic acid or LPA). Third, the enzyme 1-acyl-sn-glycerol-3-phosphate acyltransferase converts LPA into phosphatidic acid (PA or 1,2-diacyl-sn-glycerol 3-phosphate) by esterifying an acyl-group to the sn-2 position of the glycerol backbone. PA is then transferred to the inner mitochondrial membrane to continue cardiolipin synthesis. Fourth, magnesium-dependent phosphatidate cytidylyltransferase catalyzes the conversion of PA into CDP-diacylglycerol. Fifth, CDP-diacylglycerol--glycerol-3-phosphate 3-phosphatidyltransferase synthesizes phosphatidylglycerophosphate (PGP). Sixth, phosphatidylglycerophosphatase and protein-tyrosine phosphatase dephosphorylates PGP to form phosphatidylglycerol (PG). Last, cardiolipin synthase catalyzes the synthesis of cardiolipin by transferring a phosphatidyl group from a second CDP-diacylglycerol to PG. It requires a divalent metal cation cofactor.

Proteins:
Glycerol-3-phosphate dehydrogenase [NAD(+)], cytoplasmic (Gpd1, P13707); Glycerol-3-phosphate dehydrogenase [NAD(+)], cytoplasmic (Gpd1, Q5DTS5); 1-Acyl-sn-glycerol-3-phosphate acyltransferase epsilon (Agpat5, Q9D1E8); 1-acyl-sn-glycerol-3-phosphate acyltransferase epsilon (Agpat5, Q8CGN6); Phosphatidate cytidylyltransferase 2 (Cds2, Q99L43); Phosphatidate cytidylyltransferase 2 (Cds2, Q6NSU1); CDP-diacylglycerol--glycerol-3-phosphate 3-phosphatidyltransferase, mitochondrial (Pgs1, Q8BHF7); CDP-diacylglycerol--glycerol-3-phosphate 3-phosphatidyltransferase, mitochondrial (Pgs1, Q8R4R7); Phosphatidylglycerophosphatase and protein-tyrosine phosphatase 1 (Ptpmt1, Q66GT5); Phosphatidylglycerophosphatase and protein-tyrosine phosphatase 1 (Ptpmt1, Q9D622); Glycerol-3-phosphate acyltransferase; Cardiolipin synthase

Genes in the diagram:
Gpam, Crls1

Metabolites:
CDP-DG(i-12:0/i-12:0); Coenzyme A; Cytidine monophosphate; Cytidine triphosphate; Dihydroxyacetone phosphate; Glycerol 3-phosphate; Hydrogen Ion; Isododecanoyl-CoA; LysoPA(i-12:0/0:0); NAD; NADH; PA(i-12:0/i-12:0); PG(16:0/16:0); PGP(i-12:0/i-12:0); Phosphate; Pyrophosphate; Water

Reactions among these elements:
1. Dihydroxyacetone phosphate + NADH => Glycerol 3-phosphate + NAD; enzyme: Glycerol-3-phosphate dehydrogenase [NAD(+)], cytoplasmic (Gpd1)
2. Isododecanoyl-CoA + Glycerol 3-phosphate => Coenzyme A + LysoPA(i-12:0/0:0); enzyme: Glycerol-3-phosphate acyltransferase
3. LysoPA(i-12:0/0:0) + Isododecanoyl-CoA => PA(i-12:0/i-12:0) + Coenzyme A; enzyme: 1-Acyl-sn-glycerol-3-phosphate acyltransferase epsilon
4. Cytidine triphosphate + PA(i-12:0/i-12:0) => Pyrophosphate + CDP-DG(i-12:0/i-12:0); enzyme: Phosphatidate cytidylyltransferase 2
5. CDP-DG(i-12:0/i-12:0) + Glycerol 3-phosphate => PGP(i-12:0/i-12:0) + Cytidine monophosphate; enzyme: CDP-diacylglycerol--glycerol-3-phosphate 3-phosphatidyltransferase, mitochondrial

References:
PMID 3027100, PMID 3755721, PMID 3015943, PMID 1721057, PMID 16682971, PMID 16141072